A KEGG organism pathway
Organism: Bacillus subtilis XF-1 (Prokaryotes > Bacteria > Bacilli > Bacillus)
The steps and any description are KEGG's general ones. This genome's genes are matched to them by orthology.

[Reactions]
- L-Selenocysteine => L-Alanine + Hydrogen selenide. L-Selenocysteine + Reduced acceptor <=> Hydrogen selenide + L-Alanine + Acceptor (R03599, EC 4.4.1.16). Catalysed by cysteine desulfurase / selenocysteine lyase: csd (C663_3128).
- Selenate => Adenylyl selenate. ATP + Selenate <=> Diphosphate + Adenylyl selenate (R04929, EC 2.7.7.4). Catalysed by sulfate adenylyltransferase: yitA (C663_1115), sat (C663_1603).
- L-Selenocysteine => L-Selenocystathionine. O-Phosphorylhomoserine + L-Selenocysteine <=> L-Selenocystathionine + Orthophosphate (R04944, EC 2.5.1.48). Catalysed by cystathionine gamma-synthase: metB (C663_1216).
- L-Selenocystathionine => Selenohomocysteine. L-Selenocystathionine + H2O <=> Selenohomocysteine + Ammonia + Pyruvate (R04941, EC 4.4.1.13). Catalysed by cysteine-S-conjugate beta-lyase: patB (C663_3004).
- Selenohomocysteine => L-Selenomethionine. Selenohomocysteine + 5-Methyltetrahydropteroyltri-L-glutamate <=> L-Selenomethionine + Tetrahydropteroyltri-L-glutamate (R09365, EC 2.1.1.13, 2.1.1.14). Catalysed by 5-methyltetrahydropteroyltriglutamate--homocysteine methyltransferase: metE (C663_1357); methionine synthase / methylenetetrahydrofolate reductase (NADH): yitJ (C663_1125).
- L-Selenomethionine => Selenomethionyl-tRNA(Met). ATP + L-Selenomethionine + tRNA(Met) <=> AMP + Diphosphate + Selenomethionyl-tRNA(Met) (R04773, EC 6.1.1.10). Catalysed by methionyl-tRNA synthetase: metG (C663_0039).
- L-Selenocysteine => L-Selenocystathionine. O-Succinyl-L-homoserine + L-Selenocysteine <=> L-Selenocystathionine + Succinate (R04946, EC 2.5.1.48). Catalysed by cystathionine gamma-synthase: metB.
- Selenite => Hydrogen selenide. Hydrogen selenide + 3 NADP+ + 3 H2O <=> Selenite + 3 NADPH + 5 H+ (R03596, EC 1.8.1.9). Catalysed by thioredoxin reductase (NADPH): trxB (C663_3367).
- Methylselenic acid => Methaneselenol. 2 NADPH + 2 H+ + Methylselenic acid <=> 2 NADP+ + 2 H2O + Methaneselenol (R09372, EC 1.8.1.9). Catalysed by thioredoxin reductase (NADPH): trxB.

The pathway described above: Selenocompound metabolism - Bacillus subtilis XF-1
KEGG pathway bsx00450
Class: Metabolism > Metabolism of other amino acids
